EMBL GEMs Corynebacterium aurimucosum 1237 CAUR: 4 hydroxyphenylacetate catabolism
Organism: Corynebacterium aurimucosum 1237 CAUR
6 reactions and 1 gene.
The model file names no subsystems; reactions are grouped by the subsystem or pathway that their identifiers have in BiGG, VMH, KEGG or MetaCyc, so a group may be only a fragment of its pathway.

reaction | equation | compartment | EC | gene rule | PMID
3 4 dihydroxyphenylacetate 2 3 dioxygenase | O2 + 3-4-Dihydroxyphenylacetate => H+ + 2-Hydroxy-5-carboxymethylmuconate-Semialdehyde | cytosol | 1.13.11.15 | - | -
4 carboxy 2 hydroxymuconate 6 semialdehyde dehydrogenase | H2O + NAD+ + 2-Hydroxy-5-carboxymethylmuconate-Semialdehyde => 2 H+ + NADH + 5-Carboxymethyl-2-hydroxymuconate | cytosol | 1.2.1.60 | - | -
5 carboxymethyl 2 hydroxymuconate delta isomerase | 5-Carboxymethyl-2-hydroxymuconate => 5-Carboxy-2-oxohept-3-enedioate | cytosol | 5.3.3.10 | - | -
5 carboxy 2 oxohept 3 enedioate decarboxylation | H+ + 5-Carboxy-2-oxohept-3-enedioate => CO2 + 2-Hydroxyhepta-2-4-dienedioate | cytosol | - | WP_049361518.1 | -
2hh24dd hydratase | H2O + 2-Hydroxyhepta-2-4-dienedioate => 4-Hydroxy-2-ketopimelate | cytosol | - | - | -
4h2kpi Lyase | 4-Hydroxy-2-ketopimelate => Pyruvate + Succinic semialdehyde | cytosol | 4.1.2.52 | - | -